One subsystem of 1199191.3 (emmamglass/PATHGENN), a genome-scale metabolic model of Legionella pneumophila subsp. pneumophila str. Thunder Bay: 11 reactions and 14 genes.
The model file names no subsystems; reactions are grouped by the subsystem or pathway that their identifiers have in BiGG, VMH, KEGG or MetaCyc, so a group may be only a fragment of its pathway.
Identifiers like lpn:lpg1351 are KEGG genes, often of other species, which seem to stand in for this genome's matching genes.

- 5-Hydroxyindoleacetaldehyde + H2O + NAD <=> 5-Hydroxyindoleacetate + NADH + 2 H+ in the cytosol. 5-Hydroxyindoleacetaldehyde:NAD+ oxidoreductase (EC 1.2.1.3), encoded by lpn:lpg1351 or bxe:Bxe_A0172.
- Indoleacetaldehyde + H2O + NAD <=> Indoleacetate + NADH + 2 H+ in the cytosol. Indole-3-acetaldehyde:NAD+ oxidoreductase (EC 1.2.1.3), encoded by lpn:lpg1351 or bxe:Bxe_A0172.
- 3-Indoleacetonitrile + 2 H2O <=> NH3 + Indoleacetate in the cytosol. 3-Indoleacetonitrile aminohydrolase (EC 3.5.5.1), encoded by dar:Daro_3329.
- o-Aminomuconate + H2O => 4-Oxalocrotonate + NH3 in the cytosol. 2-Aminomuconate Aminohydrolase (EC 3.5.99.5), encoded by xba:C7S18_00565.
- Indole-3-acetamide + H2O => NH3 + Indoleacetate in the cytosol. Indole Acetamide Hydrolase (EC 3.5.1.4), encoded by vei:Veis_0353 or lpn:lpg2852 or lagg:B0E33_10030 or lpn:lpg2355.
- 2 3-Hydroxyanthranilate + 4 O2 => 2 O2- + Cinnavalininate + 2 H2O2 + 2 H+ in the cytosol. Hydorogen-peroxide:hydrogen-peroxide oxidoreductase (EC 1.11.1.21, 1.11.1.6), encoded by rsa:RSal33209_0845 or lpn:lpg2389 or lpn:lpg0194.
- N-Formylkynurenine + H2O <=> Formate + H+ + L-Kynurenine in the cytosol. Arylformamidase (EC 3.5.1.9), encoded by nbv:T478_1476.
- 5-Hydroxy-N-formylkynurenine + H2O <=> 5-Hydroxykynurenine + Formate + H+ in the cytosol. Aryl-formylamine amidohydrolase (EC 3.5.1.9), encoded by nbv:T478_1476.
- Formylanthranilate + H2O <=> Formate + H+ + Anthranilate in the cytosol. N-Formylanthranilate amidohydrolase (EC 3.5.1.9), encoded by nbv:T478_1476.
- L-Kynurenine + NADPH + O2 + H+ => 3-Hydroxy-L-kynurenine + H2O + NADP in the cytosol. L-Kynurenine,NADPH:oxygen oxidoreductase (3-hydroxylating) (EC 1.14.13.9), encoded by lpm:LP6_0881.
- 2-Oxoadipate + NAD + CoA <=> NADH + CO2 + Glutaryl-CoA in the cytosol. 2-Oxoadipate Dehydrogenase Complex (EC 1.2.4.2, 1.8.1.4, 2.3.1.61), encoded by lpn:lpg0532.

Genes: lpn:lpg1351, bxe:Bxe_A0172, xba:C7S18_00565, vei:Veis_0353, lpn:lpg2852, lagg:B0E33_10030, lpn:lpg2355, lpm:LP6_0881, rsa:RSal33209_0845, lpn:lpg2389, lpn:lpg0194, dar:Daro_3329, nbv:T478_1476, lpn:lpg0532

Subsystem: Tryptophan metabolism